One subsystem of faecalibacterium_taiwanense (brovolia/bacmodel), a genome-scale metabolic model of Faecalibacterium taiwanense: 6 reactions and 11 genes.
The model file names no subsystems; reactions are grouped by the subsystem or pathway that their identifiers have in BiGG, VMH, KEGG or MetaCyc, so a group may be only a fragment of its pathway.

1. Alanine racemase, EC 5.1.1.1
   L-Alanine <-> D-Alanine  (cytosol)
   Genes: DHCEFBOC_00060 or DHCEFBOC_01212 or DHCEFBOC_01507

2. L-alanine transaminase, EC 2.6.1.2
   2-Oxoglutarate + L-Alanine <-> L-Glutamate + Pyruvate  (cytosol)
   Genes: DHCEFBOC_00222 or DHCEFBOC_00624

3. Aspartate transaminase, EC 2.6.1.1
   2-Oxoglutarate + L-Aspartate <-> L-Glutamate + Oxaloacetate  (cytosol)
   Genes: DHCEFBOC_01195 or DHCEFBOC_01338

4. L-asparaginase, EC 3.5.1.1, 3.5.1.38, 3.5.5.4
   L-Asparagine + H2O -> L-Aspartate + Ammonium  (cytosol)
   Genes: DHCEFBOC_01371 or DHCEFBOC_02106

5. Asparagine synthase (glutamine-hydrolysing), EC 6.3.5.4
   L-Aspartate + ATP + L-Glutamine + H2O -> AMP + L-Asparagine + L-Glutamate + H+ + Diphosphate  (cytosol)
   Genes: DHCEFBOC_00136 or DHCEFBOC_02106

6. Asparagine synthetase, EC 6.3.1.1, 6.3.5.4
   L-Aspartate + ATP + Ammonium -> AMP + L-Asparagine + H+ + Diphosphate  (cytosol)
   Genes: DHCEFBOC_01681

Subsystem: Alanine and Aspartate Metabolism